A KEGG organism pathway
Organism: Sorex araneus (European shrew) (Eukaryotes > Animals > Mammals > Eulipotyphla) (part 7 of 14)
Projected from a reference pathway through KEGG orthologs, so not all of it need apply to this organism.

## Reaction sequence 106 (genes listed for only part of it)
Step 8: Coproporphyrin III <=> Fe-coproporphyrin III. Fe-coproporphyrin III + 2 H+ <=> Coproporphyrin III + Fe2+ (R11329, EC 4.99.1.9). Catalysed by protoporphyrin/coproporphyrin ferrochelatase: FECH.
Step 9: Fe-coproporphyrin III <=> Heme. Reaction R11522. No gene is listed for this step.

## Reaction sequence 107
Step 1: Octanoyl-[acp] <=> [Lipoyl-carrier protein E2]-N6-octanoyl-L-lysine. Octanoyl-[acp] + Lipoyl-carrier protein E2 <=> [Lipoyl-carrier protein E2]-N6-octanoyl-L-lysine + Acyl-carrier protein (R12427, EC 2.3.1.181). Catalysed by lipoyltransferase 1: LIPT1.
Step 2: [Lipoyl-carrier protein E2]-N6-octanoyl-L-lysine <=> Enzyme N6-(dihydrolipoyl)lysine. [Lipoyl-carrier protein E2]-N6-octanoyl-L-lysine + [Fe-S] cluster scaffold protein carrying a [4Fe-4S]2+ cluster + 2 S-Adenosyl-L-methionine + 2 Reduced [2Fe-2S] ferredoxin + 8 H+ <=> Enzyme N6-(dihydrolipoyl)lysine + [Fe-S] cluster scaffold protein + 2 Hydrogen sulfide + 4 Fe2+ + 2 L-Methionine + 2 5'-Deoxyadenosine + 2 Oxidized [2Fe-2S] ferredoxin (R12423, EC 2.8.1.8). Catalysed by lipoyl synthase: LIAS.
Step 3: From the substrate of step 1: Octanoyl-[acp] <=> [Glycine cleavage system H]-N6-octanoyl-L-lysine. Reaction R12428 (LIPT2), as in step 1 of reaction sequence 79.
Step 4: [Glycine cleavage system H]-N6-octanoyl-L-lysine <=> Dihydrolipoylprotein. Reaction R12424 (LIAS), as in step 2 of reaction sequence 79.

## Reaction sequence 108 (genes listed for only part of it)
Step 1: Progesterone <=> 11-Deoxycorticosterone. Progesterone + [Reduced NADPH---hemoprotein reductase] + Oxygen <=> 11-Deoxycorticosterone + [Oxidized NADPH---hemoprotein reductase] + H2O (R02213, EC 1.14.14.16). Catalysed by steroid 21-monooxygenase: 101550385.
Step 2: 11-Deoxycorticosterone <=> Corticosterone. 11-Deoxycorticosterone + 2 Reduced ferredoxin + Oxygen + 2 H+ <=> Corticosterone + 2 Oxidized ferredoxin + H2O (R03851, EC 1.14.15.4). Catalysed by steroid 11beta-monooxygenase: 101544036.
Step 3: Corticosterone <=> 18-Hydroxycorticosterone. Reaction R03262. No gene is listed for this step.
Step 4: 18-Hydroxycorticosterone <=> Aldosterone. Reaction R03263. No gene is listed for this step.

## Reaction sequence 109 (genes listed for only part of it)
Step 1: Phosphatidate <=> CDP-diacylglycerol. CTP + Phosphatidate <=> Diphosphate + CDP-diacylglycerol (R01799, EC 2.7.7.41). Catalysed by phosphatidate cytidylyltransferase: CDS2 (101540303), CDS1 (101549485), 101557133.
Step 2: CDP-diacylglycerol <=> Phosphatidylserine. Reaction R01800. No gene is listed for this step.
Step 3: Phosphatidylserine <=> Phosphatidylethanolamine. Phosphatidylserine <=> Phosphatidylethanolamine + CO2 (R02055, EC 4.1.1.65). Catalysed by phosphatidylserine decarboxylase: PISD (101541371).

## Further reactions
  Obtusifoliol <=> 4alpha-Methyl-5alpha-ergosta-8,14,24(28)-trien-3beta-ol. Obtusifoliol + 3 [Reduced NADPH---hemoprotein reductase] + 3 Oxygen <=> 4alpha-Methyl-5alpha-ergosta-8,14,24(28)-trien-3beta-ol + Formate + 3 [Oxidized NADPH---hemoprotein reductase] + 4 H2O (R05731, EC 1.14.14.154). Catalysed by sterol 14alpha-demethylase: 101554364.
  4alpha-Methyl-5alpha-ergosta-8,14,24(28)-trien-3beta-ol <=> 4alpha-Methylfecosterol. 4alpha-Methyl-5alpha-ergosta-8,14,24(28)-trien-3beta-ol + NADPH + H+ <=> 4alpha-Methylfecosterol + NADP+ (R07483, EC 1.3.1.70). Catalysed by Delta14-sterol reductase: TM7SF2.
  4alpha-Methylfecosterol <=> 24-Methylenelophenol (R07484, EC 5.3.3.5). Catalysed by cholestenol Delta-isomerase: EBP.
  Delta7-Avenasterol <=> 5-Dehydroavenasterol. Delta7-Avenasterol + 2 Ferrocytochrome b5 + Oxygen + 2 H+ <=> 5-Dehydroavenasterol + 2 Ferricytochrome b5 + 2 H2O (R07486, EC 1.14.19.20). Catalysed by Delta7-sterol 5-desaturase: SC5D.
  5-Dehydroavenasterol <=> Isofucosterol (R07487, EC 1.3.1.21). Catalysed by 7-dehydrocholesterol reductase: DHCR7.
  Isofucosterol <=> beta-Sitosterol. Isofucosterol + NADPH + H+ <=> beta-Sitosterol + NADP+ (R07488, EC 1.3.1.-). Catalysed by Delta24-sterol reductase: DHCR24.
  Episterol <=> 5-Dehydroepisterol. Episterol + 2 Ferrocytochrome b5 + Oxygen + 2 H+ <=> 5-Dehydroepisterol + 2 Ferricytochrome b5 + 2 H2O (R07491, EC 1.14.19.20). Catalysed by Delta7-sterol 5-desaturase: SC5D.
  5-Dehydroepisterol <=> 24-Methylenecholesterol (R07492, EC 1.3.1.21). Catalysed by 7-dehydrocholesterol reductase: DHCR7.
  24-Methylenecholesterol <=> Campesterol. 24-Methylenecholesterol + NADPH + H+ <=> Campesterol + NADP+ (R07493, EC 1.3.1.-). Catalysed by Delta24-sterol reductase: DHCR24.
  (3S)-Citramalyl-CoA <=> Acetyl-CoA + Pyruvate (R00237, EC 4.1.3.25). Catalysed by (S)-citramalyl-CoA lyase: CLYBL (101548509).
  OPC8-CoA <=> trans-2-Enoyl-OPC8-CoA. OPC8-CoA + FAD <=> trans-2-Enoyl-OPC8-CoA + FADH2 (R07888, EC 1.3.3.6). Catalysed by acyl-CoA oxidase: ACOX1, ACOX3.
  3-Oxo-OPC8-CoA <=> OPC6-CoA. OPC6-CoA + Acetyl-CoA <=> CoA + 3-Oxo-OPC8-CoA (R07891, EC 2.3.1.16). Catalysed by acetyl-CoA acyltransferase 1: ACAA1.
  OPC6-CoA <=> trans-2-Enoyl-OPC6-CoA. OPC6-CoA + FAD <=> trans-2-Enoyl-OPC6-CoA + FADH2 (R07892, EC 1.3.3.6). Catalysed by acyl-CoA oxidase: ACOX1, ACOX3.
  3-Oxo-OPC6-CoA <=> OPC4-CoA. OPC4-CoA + Acetyl-CoA <=> CoA + 3-Oxo-OPC6-CoA (R07895, EC 2.3.1.16). Catalysed by acetyl-CoA acyltransferase 1: ACAA1.
  OPC4-CoA <=> trans-2-Enoyl-OPC4-CoA. OPC4-CoA + FAD <=> trans-2-Enoyl-OPC4-CoA + FADH2 (R07896, EC 1.3.3.6). Catalysed by acyl-CoA oxidase: ACOX1, ACOX3.
  3-Oxo-OPC4-CoA <=> (+)-7-Isojasmonic acid CoA. (+)-7-Isojasmonic acid CoA + Acetyl-CoA <=> CoA + 3-Oxo-OPC4-CoA (R07899, EC 2.3.1.16). Catalysed by acetyl-CoA acyltransferase 1: ACAA1.
  Pyruvate <=> Oxaloacetate. ATP + Pyruvate + HCO3- <=> ADP + Orthophosphate + Oxaloacetate (R00344, EC 6.4.1.1). Catalysed by pyruvate carboxylase: PC (101547450).
  Citrate <=> Acetyl-CoA. ATP + Citrate + CoA <=> ADP + Orthophosphate + Acetyl-CoA + Oxaloacetate (R00352, EC 2.3.3.8). Catalysed by ATP citrate (pro-S)-lyase: ACLY (101557062).
  (2S)-Ethylmalonyl-CoA <=> (2R)-Ethylmalonyl-CoA (R09979, EC 5.1.99.1). Catalysed by methylmalonyl-CoA/ethylmalonyl-CoA epimerase: MCEE, 101554909.
  2-Oxoglutarate <=> L-Glutamate. L-Glutamate + NADP+ + H2O <=> 2-Oxoglutarate + Ammonia + NADPH + H+ (R00248, EC 1.4.1.3). Catalysed by glutamate dehydrogenase (NAD(P)+): GLUD1 (101558690).
  D-Erythrose 4-phosphate + Glycerone phosphate <=> Sedoheptulose 1,7-bisphosphate. Sedoheptulose 1,7-bisphosphate <=> Glycerone phosphate + D-Erythrose 4-phosphate (R01829, EC 4.1.2.13). Catalysed by fructose-bisphosphate aldolase, class I: ALDOA, ALDOB, ALDOC.
  3-Methyl-2-oxobutanoic acid <=> L-Valine. L-Valine + 2-Oxoglutarate <=> 3-Methyl-2-oxobutanoic acid + L-Glutamate (R01214, EC 2.6.1.42). Catalysed by branched-chain amino acid aminotransferase: BCAT2, BCAT1.
  (S)-3-Methyl-2-oxopentanoic acid <=> L-Isoleucine. L-Isoleucine + 2-Oxoglutarate <=> (S)-3-Methyl-2-oxopentanoic acid + L-Glutamate (R02199, EC 2.6.1.42). Catalysed by branched-chain amino acid aminotransferase: BCAT2, BCAT1.
  D-Glycerate <=> 2-Phospho-D-glycerate. D-Glycerate + ATP <=> 2-Phospho-D-glycerate + ADP (R08572, EC 2.7.1.165). Catalysed by glycerate 2-kinase: GLYCTK (101551590).
  Malonyl-[acp] methyl ester <=> 3-Ketoglutaryl-[acp] methyl ester. Malonyl-[acp] methyl ester + Malonyl-[acyl-carrier protein] <=> 3-Ketoglutaryl-[acp] methyl ester + CO2 + Acyl-carrier protein (R10115, EC 2.3.1.179). Catalysed by 3-oxoacyl-[acyl-carrier-protein] synthase II: OXSM.
  Glutaryl-[acp] methyl ester <=> 3-Ketopimeloyl-[acp] methyl ester. Glutaryl-[acp] methyl ester + Malonyl-[acyl-carrier protein] <=> 3-Ketopimeloyl-[acp] methyl ester + CO2 + Acyl-carrier protein (R10119, EC 2.3.1.179). Catalysed by 3-oxoacyl-[acyl-carrier-protein] synthase II: OXSM.
  Dodecanoyl-[acyl-carrier protein] <=> Dodecanoic acid. Dodecanoyl-[acyl-carrier protein] + H2O <=> Acyl-carrier protein + Dodecanoic acid (R04014, EC 3.1.2.21). Catalysed by medium-chain acyl-[acyl-carrier-protein] hydrolase: OLAH (101551105).
  Uridine <=> alpha-D-Ribose 1-phosphate. Uridine + Orthophosphate <=> Uracil + alpha-D-Ribose 1-phosphate (R01876, EC 2.4.2.3). Catalysed by uridine phosphorylase: UPP1 (101547711).
  Riboflavin <=> FMN. ATP + Riboflavin <=> ADP + FMN (R00549, EC 2.7.1.26). Catalysed by riboflavin kinase: RFK (101540748).
  FMN <=> FAD. ATP + FMN <=> Diphosphate + FAD (R00161, EC 2.7.7.2). Catalysed by FAD synthetase: FLAD1 (101557101).
  5-Methoxy-2-methyl-3-(all-trans-polyprenyl)benzene-1,4-diol <=> 3-Demethylubiquinol. 5-Methoxy-2-methyl-3-(all-trans-polyprenyl)benzene-1,4-diol + Reduced acceptor + Oxygen <=> 3-Demethylubiquinol + Acceptor + H2O (R12067, EC 1.14.99.60). Catalysed by 3-demethoxyubiquinol 3-hydroxylase: COQ7.
  L-Cystathionine <=> L-Homocysteine. L-Cystathionine + H2O <=> L-Homocysteine + Ammonia + Pyruvate (R01286, EC 4.4.1.13). Catalysed by kynurenine---oxoglutarate transaminase / cysteine-S-conjugate beta-lyase / glutamine---phenylpyruvate transaminase: KYAT3 (101555705), KYAT1 (101558885).
  L-Homocysteine <=> L-Methionine. 5-Methyltetrahydrofolate + L-Homocysteine <=> Tetrahydrofolate + L-Methionine (R00946, EC 2.1.1.13). Catalysed by 5-methyltetrahydrofolate--homocysteine methyltransferase: MTR (101554348).
  Cob(II)yrinate a,c diamide <=> Adenosyl cobyrinate a,c diamide. 2 ATP + 2 Cob(II)yrinate a,c diamide + [Reduced NADPH---hemoprotein reductase] <=> 2 Triphosphate + 2 Adenosyl cobyrinate a,c diamide + [Oxidized NADPH---hemoprotein reductase] (R12184, EC 2.5.1.17). Catalysed by cob(I)alamin adenosyltransferase: MMAB (101546395).
  5-Carboxy-2-pentenoyl-CoA <=> (3S)-3-Hydroxyadipyl-CoA. 5-Carboxy-2-pentenoyl-CoA + H2O <=> (3S)-3-Hydroxyadipyl-CoA (R06942, EC 4.2.1.17). Catalysed by enoyl-CoA hydratase: ECHS1; enoyl-CoA hydratase / 3-hydroxyacyl-CoA dehydrogenase / 3,2-trans-enoyl-CoA isomerase: EHHADH; enoyl-CoA hydratase / long-chain 3-hydroxyacyl-CoA dehydrogenase: HADHA.
  (3S)-3-Hydroxyadipyl-CoA <=> 3-Oxoadipyl-CoA. (3S)-3-Hydroxyadipyl-CoA + NAD+ <=> 3-Oxoadipyl-CoA + NADH + H+ (R06941, EC 1.1.1.35). Catalysed by 3-hydroxyacyl-CoA dehydrogenase: HADH, 101559206; enoyl-CoA hydratase / 3-hydroxyacyl-CoA dehydrogenase / 3,2-trans-enoyl-CoA isomerase: EHHADH.
  D-Fructose 6-phosphate <=> D-Mannose 6-phosphate. D-Mannose 6-phosphate <=> D-Fructose 6-phosphate (R00772, EC 5.3.1.8). Catalysed by mannose-6-phosphate isomerase: MPI (101545422).
  Oxaloacetate <=> L-Aspartate. L-Aspartate + 2-Oxoglutarate <=> Oxaloacetate + L-Glutamate (R00355, EC 2.6.1.1). Catalysed by aspartate aminotransferase, cytoplasmic: GOT1L1, GOT1; aspartate aminotransferase, mitochondrial: GOT2.
  Pyruvate <=> L-Alanine. L-Alanine + 2-Oxoglutarate <=> Pyruvate + L-Glutamate (R00258, EC 2.6.1.2). Catalysed by alanine transaminase: GPT2 (101554616), GPT (101558280).
  Glycine <=> 5-Aminolevulinate. Succinyl-CoA + Glycine <=> 5-Aminolevulinate + CoA + CO2 (R00830, EC 2.3.1.37). Catalysed by 5-aminolevulinate synthase: ALAS1 (101552832), ALAS2 (101557694).
  L-Glutamate <=> N-Acetyl-L-glutamate. Acetyl-CoA + L-Glutamate <=> CoA + N-Acetyl-L-glutamate (R00259, EC 2.3.1.1). Catalysed by N-acetylglutamate synthase: NAGS (101541835).
  7,8-Dihydroneopterin 3'-triphosphate <=> 6-Carboxy-5,6,7,8-tetrahydropterin. 7,8-Dihydroneopterin 3'-triphosphate + H2O <=> 6-Carboxy-5,6,7,8-tetrahydropterin + Acetaldehyde + Triphosphate (R09959, EC 4.1.2.50). Catalysed by 6-pyruvoyltetrahydropterin/6-carboxytetrahydropterin synthase: PTS.
  Acetate <=> Acetyl-CoA. ATP + Acetate + CoA <=> AMP + Diphosphate + Acetyl-CoA (R00235, EC 6.2.1.1). Catalysed by acetyl-CoA synthetase: ACSS1 (101546661), ACSS2 (101547248).
  2-Oxo-3-hydroxy-4-phosphobutanoate <=> O-Phospho-4-hydroxy-L-threonine. O-Phospho-4-hydroxy-L-threonine + 2-Oxoglutarate <=> 2-Oxo-3-hydroxy-4-phosphobutanoate + L-Glutamate (R05085, EC 2.6.1.52). Catalysed by phosphoserine aminotransferase: PSAT1.
  Pyridoxine phosphate <=> Pyridoxal phosphate. Pyridoxine phosphate + Oxygen <=> Hydrogen peroxide + Pyridoxal phosphate (R00278, EC 1.4.3.5). Catalysed by pyridoxamine 5'-phosphate oxidase: PNPO (101543300).
  Thiamin monophosphate <=> Thiamine. Thiamin monophosphate + H2O <=> Thiamine + Orthophosphate (R02135, EC 3.1.3.1, 3.1.3.2). Catalysed by alkaline phosphatase: ALPL, ALPI; low molecular weight phosphotyrosine protein phosphatase: 101543226, ACP1 (101556194).
  Thiamine <=> Thiamin diphosphate. ATP + Thiamine <=> AMP + Thiamin diphosphate (R00619, EC 2.7.6.2). Catalysed by thiamine pyrophosphokinase: TPK1 (101551563).
  L-Tryptophan <=> Tryptamine. L-Tryptophan <=> Tryptamine + CO2 (R00685, EC 4.1.1.105, 4.1.1.28). Catalysed by aromatic-L-amino-acid/L-tryptophan decarboxylase: DDC.
  2-trans,6-trans-Farnesal <=> Farnesoic acid. 2-trans,6-trans-Farnesal + NAD+ + H2O <=> Farnesoic acid + NADH + H+ (R08146, EC 1.2.1.3). Catalysed by aldehyde dehydrogenase (NAD+): ALDH1B1, ALDH3A2, ALDH16A1, ALDH2.
  L-Threonine <=> 2-Oxobutanoate. L-Threonine <=> 2-Oxobutanoate + Ammonia (R00996, EC 4.3.1.19). Catalysed by L-serine/L-threonine ammonia-lyase: SDS (101555473), SDSL (101555736).
  L-Cystathionine <=> L-Cysteine. L-Cystathionine + H2O <=> L-Cysteine + Ammonia + 2-Oxobutanoate (R01001, EC 4.4.1.1). Catalysed by cystathionine gamma-lyase: CTH (101537910).
  L-Tyrosine <=> Tyramine. L-Tyrosine <=> Tyramine + CO2 (R00736, EC 4.1.1.28). Catalysed by aromatic-L-amino-acid/L-tryptophan decarboxylase: DDC.
  Ammonia <=> L-Glutamine. ATP + L-Glutamate + Ammonia <=> ADP + Orthophosphate + L-Glutamine (R00253, EC 6.3.1.2). Catalysed by glutamine synthetase: GLUL (101549482).
  (2R)-3-Sulfolactate <=> 3-Sulfopyruvate. (2R)-3-Sulfolactate + NAD+ <=> 3-Sulfopyruvate + NADH + H+ (R07136, EC 1.1.1.37). Catalysed by malate dehydrogenase: MDH1; malate dehydrogenase: MDH2.
  N-Acetylornithine <=> L-Ornithine. N-Acetylornithine + H2O <=> Acetate + L-Ornithine (R00669, EC 3.5.1.14). Catalysed by aminoacylase: ACY1 (101552481).
  L-Aspartate <=> beta-Alanine. L-Aspartate <=> beta-Alanine + CO2 (R00489, EC 4.1.1.11, 4.1.1.15). Catalysed by glutamate decarboxylase: GAD2, GAD1; sulfinoalanine decarboxylase / aspartate 1-decarboxylase: CSAD (101547374), GADL1 (101553758).
  Acetoacetate <=> (R)-3-Hydroxybutanoate. (R)-3-Hydroxybutanoate + NAD+ <=> Acetoacetate + NADH + H+ (R01361, EC 1.1.1.30). Catalysed by 3-hydroxybutyrate dehydrogenase: BDH1 (101558747).
  Sarcosine <=> Glycine. Sarcosine + H2O + Oxygen <=> Glycine + Formaldehyde + Hydrogen peroxide (R00610, EC 1.5.3.1). Catalysed by sarcosine oxidase / L-pipecolate oxidase: PIPOX (101544862).
  L-Serine <=> Pyruvate. L-Serine <=> Pyruvate + Ammonia (R00220, EC 4.3.1.17, 4.3.1.19). Catalysed by L-serine/L-threonine ammonia-lyase: SDS, SDSL.
  Spermine <=> 3-Aminopropanal. Spermine + Oxygen + H2O <=> Spermidine + 3-Aminopropanal + Hydrogen peroxide (R09076, EC 1.5.3.16). Catalysed by spermine oxidase: SMOX (101550955).
  3-Aminopropanal <=> beta-Alanine. 3-Aminopropanal + NAD+ + H2O <=> beta-Alanine + NADH + H+ (R00904, EC 1.2.1.3). Catalysed by aldehyde dehydrogenase (NAD+): ALDH1B1, ALDH3A2, ALDH16A1, ALDH2; aldehyde dehydrogenase family 9 member A1: ALDH9A1; aldehyde dehydrogenase family 7 member A1: ALDH7A1.
  Caffeine <=> 1,7-Dimethylxanthine. Caffeine + NADPH + Oxygen + H+ <=> 1,7-Dimethylxanthine + NADP+ + Formaldehyde + H2O (R07939, EC 1.14.14.1). Catalysed by cytochrome P450 family 1 subfamily A2: 101544097.
  dTDP-glucose <=> dTDP-4-oxo-6-deoxy-D-glucose. dTDP-glucose <=> dTDP-4-oxo-6-deoxy-D-glucose + H2O (R06513, EC 4.2.1.46). Catalysed by dTDP-glucose 4,6-dehydratase: TGDS (101541235).
  N-Acetyl-alpha-D-galactosamine 1-phosphate <=> UDP-N-acetyl-D-galactosamine. UTP + N-Acetyl-alpha-D-galactosamine 1-phosphate <=> Diphosphate + UDP-N-acetyl-D-galactosamine (R10183, EC 2.7.7.83). Catalysed by UDP-N-acetylglucosamine/UDP-N-acetylgalactosamine diphosphorylase: UAP1, UAP1L1.
  Glycerone <=> Glycerone phosphate. ATP + Glycerone <=> ADP + Glycerone phosphate (R01011, EC 2.7.1.29). Catalysed by triose/dihydroxyacetone kinase / FAD-AMP lyase (cyclizing): TKFC (101537684).
  L-Arginine <=> Agmatine. L-Arginine <=> Agmatine + CO2 (R00566, EC 4.1.1.19). Catalysed by arginine decarboxylase: AZIN2 (101541364).
  (S)-Malate <=> Pyruvate + CO2. (S)-Malate + NADP+ <=> Pyruvate + CO2 + NADPH + H+ (R00216, EC 1.1.1.40). Catalysed by malate dehydrogenase (oxaloacetate-decarboxylating)(NADP+): ME1 (101537030).
  Sulfate <=> Adenylyl sulfate. ATP + Sulfate <=> Diphosphate + Adenylyl sulfate (R00529, EC 2.7.7.4). Catalysed by 3'-phosphoadenosine 5'-phosphosulfate synthase: PAPSS1 (101547166), PAPSS2 (101552088).
  Adenylyl sulfate <=> 3'-Phosphoadenylyl sulfate. ATP + Adenylyl sulfate <=> ADP + 3'-Phosphoadenylyl sulfate (R00509, EC 2.7.1.25). Catalysed by 3'-phosphoadenosine 5'-phosphosulfate synthase: PAPSS1, PAPSS2.
  2,5-Dioxopentanoate <=> 2-Oxoglutarate. 2,5-Dioxopentanoate + NADP+ + H2O <=> 2-Oxoglutarate + NADPH + H+ (R00264, EC 1.2.1.3). Catalysed by aldehyde dehydrogenase (NAD+): ALDH1B1, ALDH3A2, ALDH16A1, ALDH2.
  Phenylpyruvate <=> L-Phenylalanine. L-Phenylalanine + 2-Oxoglutarate <=> Phenylpyruvate + L-Glutamate (R00694, EC 2.6.1.1, 2.6.1.5). Catalysed by tyrosine aminotransferase: TAT; aspartate aminotransferase, cytoplasmic: GOT1L1, GOT1; aspartate aminotransferase, mitochondrial: GOT2.
  alpha-D-Glucose 6-phosphate <=> D-Glucose 1-phosphate. D-Glucose 1-phosphate <=> alpha-D-Glucose 6-phosphate (R00959, EC 5.4.2.2). Catalysed by phosphoglucomutase: 101540193, PGM1; phosphoglucomutase / phosphopentomutase: PGM2 (101550148).
  L-Glutamate 5-semialdehyde <=> L-Glutamate. L-Glutamate 5-semialdehyde + NADP+ + H2O <=> L-Glutamate + NADPH + H+ (R13148, EC 1.2.1.88). Catalysed by 1-pyrroline-5-carboxylate dehydrogenase: ALDH4A1 (101542818).
  D-Mannose 6-phosphate <=> 3-Deoxy-D-glycero-D-galacto-non-2-ulopyranosonate 9-phosphate. Phosphoenolpyruvate + D-Mannose 6-phosphate + H2O <=> 3-Deoxy-D-glycero-D-galacto-non-2-ulopyranosonate 9-phosphate + Orthophosphate (R11439, EC 2.5.1.132). Catalysed by sialic acid synthase: NANS.
  3-Deoxy-D-glycero-D-galacto-non-2-ulopyranosonate <=> CMP-3-deoxy-D-glycero-D-galacto-non-2-ulopyranosonate. CTP + 3-Deoxy-D-glycero-D-galacto-non-2-ulopyranosonate <=> Diphosphate + CMP-3-deoxy-D-glycero-D-galacto-non-2-ulopyranosonate (R11441, EC 2.7.7.92). Catalysed by N-acylneuraminate/3-deoxy-D-glycero-D-galacto-nononate cytidylyltransferase: CMAS.
  UDP-glucuronate <=> UDP-D-xylose. UDP-glucuronate <=> UDP-D-xylose + CO2 (R01384, EC 4.1.1.35). Catalysed by UDP-glucuronate decarboxylase: UXS1 (101539095).
  myo-Inositol <=> D-Glucuronate. myo-Inositol + Oxygen <=> D-Glucuronate + H2O (R01184, EC 1.13.99.1). Catalysed by inositol oxygenase: MIOX (101554846).
  N-Acetyl-D-glucosamine <=> N-Acetyl-D-glucosamine 6-phosphate. ATP + N-Acetyl-D-glucosamine <=> ADP + N-Acetyl-D-glucosamine 6-phosphate (R01201, EC 2.7.1.59). Catalysed by N-acetylglucosamine kinase: NAGK (101542045).
  Lc3Cer <=> Paragloboside. UDP-D-galactose + Lc3Cer <=> UDP + Paragloboside (R05977, EC 2.4.1.275, 2.4.1.-). Catalysed by beta-1,4-galactosyltransferase 1: B4GALT1; beta-1,4-galactosyltransferase 2: B4GALT2; beta-1,4-galactosyltransferase 3: B4GALT3; beta-1,4-galactosyltransferase 4: B4GALT4 (101538619).
  Hexadecanoic acid <=> Palmitoyl-CoA. ATP + Hexadecanoic acid + CoA <=> AMP + Palmitoyl-CoA + Diphosphate (R01280, EC 6.2.1.3). Catalysed by long-chain-fatty-acid---CoA ligase: ACSL1 (101538808), ACSL4 (101538883), ACSL5 (101546983), ACSL3 (101547983), ACSL6 (101552721); long-chain-fatty-acid---CoA ligase: ACSBG1 (101557826).
  Ubiquinone + NADH + H+ => Ubiquinol + NAD+. Ubiquinone + NADH + H+ + 4 H+ <=> Ubiquinol + NAD+ + 4 H+ (R11945, EC 7.1.1.2). Catalysed by NADH dehydrogenase (ubiquinone) Fe-S protein 1: NDUFS1 (101550285); NADH dehydrogenase (ubiquinone) Fe-S protein 2: NDUFS2 (101558708); NADH dehydrogenase (ubiquinone) Fe-S protein 3: NDUFS3 (101550024); NADH dehydrogenase (ubiquinone) Fe-S protein 7: NDUFS7 (101559074); NADH dehydrogenase (ubiquinone) Fe-S protein 8: NDUFS8 (101553637); NADH dehydrogenase (ubiquinone) flavoprotein 1: NDUFV1 (101552131); NADH dehydrogenase (ubiquinone) flavoprotein 2: NDUFV2 (101558520).
  Ubiquinone + Succinate <=> Ubiquinol + Fumarate (R13223, EC 1.3.5.1). Catalysed by succinate dehydrogenase (ubiquinone) flavoprotein subunit: SDHA; succinate dehydrogenase (ubiquinone) iron-sulfur subunit: SDHB.
  D-Ribose 5-phosphate <=> 5-Phospho-alpha-D-ribose 1-diphosphate. ATP + D-Ribose 5-phosphate <=> AMP + 5-Phospho-alpha-D-ribose 1-diphosphate (R01049, EC 2.7.6.1). Catalysed by ribose-phosphate pyrophosphokinase: PRPS1 (101542394), PRPS1L1 (101550652), PRPS2 (101554853).
  (Glc)3 (GlcNAc)2 (Man)9 (PP-Dol)1 + Protein asparagine <=> Dolichyl diphosphate + (Glc)3 (GlcNAc)2 (Man)9 (Asn)1. Protein asparagine + G00008 <=> Dolichyl diphosphate + G00009 (R05976, EC 2.4.99.18). Catalysed by dolichyl-diphosphooligosaccharide---protein glycosyltransferase: STT3A (101540460), STT3B (101554015); dolichyl-diphosphooligosaccharide---protein glycosyltransferase subunit 1 (ribophorin I): RPN1 (101538277); dolichyl-diphosphooligosaccharide---protein glycosyltransferase subunit 2 (ribophorin II): RPN2 (101536949); dolichyl-diphosphooligosaccharide---protein glycosyltransferase subunit DAD1/OST2: DAD1 (101552719); dolichyl-diphosphooligosaccharide---protein glycosyltransferase subunit DDOST/WBP1: DDOST (101537701).
  ADP + Orthophosphate <=> ATP + H2O. ATP + H2O <=> ADP + Orthophosphate (R00086, EC 3.6.1.15, 3.6.1.5, 3.6.1.-). Catalysed by adenosinetriphosphatase: ENTPD2 (101559419); apyrase: ENTPD3 (101539271), ENTPD1 (101545787), ENTPD8 (101554590); nucleoside-triphosphatase: NTPCR (101552506).
  Malonyl-[acyl-carrier protein] + Hexadecanoyl-[acp] <=> 3-Oxostearoyl-[acp]. Hexadecanoyl-[acp] + Malonyl-[acyl-carrier protein] <=> 3-Oxostearoyl-[acp] + Acyl-carrier protein + CO2 (R07762, EC 2.3.1.179, 2.3.1.199). Catalysed by 3-oxoacyl-[acyl-carrier-protein] synthase II: OXSM; elongation of very long chain fatty acids protein 6: ELOVL6 (101542056).
  Octanoyl-[acp] <=> Octanoic acid. Octanoyl-[acp] + H2O <=> Acyl-carrier protein + Octanoic acid (R08157, EC 3.1.2.21). Catalysed by medium-chain acyl-[acyl-carrier-protein] hydrolase: OLAH.
  Decanoyl-[acp] <=> Decanoic acid. Decanoyl-[acp] + H2O <=> Acyl-carrier protein + Decanoic acid (R08158, EC 3.1.2.21). Catalysed by medium-chain acyl-[acyl-carrier-protein] hydrolase: OLAH.
  Tetradecanoyl-[acp] <=> Tetradecanoic acid. Tetradecanoyl-[acp] + H2O <=> Acyl-carrier protein + Tetradecanoic acid (R08159, EC 3.1.2.14). Catalysed by fatty acid synthase, animal type: FASN, 101539044.
  Hexadecanoyl-[acp] <=> Hexadecanoic acid. Hexadecanoyl-[acp] + H2O <=> Acyl-carrier protein + Hexadecanoic acid (R01706, EC 2.3.1.85). Catalysed by fatty acid synthase, animal type: FASN, 101539044.
  Hexadecanoic acid <=> Palmitoyl-CoA. Palmitoyl-CoA + H2O <=> CoA + Hexadecanoic acid (R01274, EC 3.1.2.2, 3.1.2.22). Catalysed by acyl-coenzyme A thioesterase 1/2/4: 101546815; palmitoyl-protein thioesterase: PPT2 (101544313), PPT1 (101548600); acyl-coenzyme A thioesterase 7: ACOT7 (101545213).
  Palmitoyl-CoA + Retinol <=> CoA + Retinyl palmitate (R02367, EC 2.3.1.76). Catalysed by diacylglycerol O-acyltransferase 1: DGAT1; diacylglycerol O-acyltransferase 2-like protein 4: 101558988.
  Retinol <=> Retinal. Retinol + NAD+ <=> Retinal + NADH + H+ (R02124, EC 1.1.1.1, 1.1.1.105). Catalysed by S-(hydroxymethyl)glutathione dehydrogenase / alcohol dehydrogenase: 101545606; retinol dehydrogenase / 3alpha-hydroxysteroid dehydrogenase: DHRS9; alcohol dehydrogenase 1/7: ADH1C (101554423), ADH7 (101554687); dehydrogenase/reductase SDR family member 7C: DHRS7C (101554113).
  Retinal <=> beta-Carotene. beta-Carotene + Oxygen <=> 2 Retinal (R00032, EC 1.13.11.63). Catalysed by beta-carotene 15,15'-dioxygenase: BCO1 (101554888).
  Retinal <=> Retinoate. Retinal + NAD+ + H2O <=> Retinoate + NADH + H+ (R02123, EC 1.2.1.36). Catalysed by retinal dehydrogenase: ALDH1A2 (101537617), ALDH1A3 (101550624), ALDH1A1 (101555562).
  Retinoate <=> all-trans-4-Hydroxyretinoic acid. Retinoate + [Reduced NADPH---hemoprotein reductase] + Oxygen <=> all-trans-4-Hydroxyretinoic acid + [Oxidized NADPH---hemoprotein reductase] + H2O (R08392, EC 1.14.14.1, 1.14.14.-). Catalysed by cytochrome P450 family 1 subfamily A1: 101550604; cytochrome P450 family 1 subfamily A2: 101544097; cytochrome P450 family 2 subfamily B: 101545542, 101545812, 101546075, 101546339, 101546853, 101547109, 101552590; cytochrome P450 family 2 subfamily C: 101538594, 101538863, 101539126, 101539748, 101540186, 101541249, 101541695, 101542671, 101545907, 101546049, 101546518, 101547469, 101548282, 101548728, 101548987, 101549253, 101549522, 101549525, 101550043, 105943477; cytochrome P450 family 2 subfamily S1: 101545275; cytochrome P450 family 2 subfamily W1: 101544028; cytochrome P450 family 3 subfamily A: 101542879, 101543157, 101543423, 101543688; cytochrome P450 family 26 subfamily A: 101544869; cytochrome P450 family 26 subfamily B: 101538803; cytochrome P450 family 26 subfamily C: 101543992.
  Retinal <=> Retinoate. Retinal + Oxygen + H2O <=> Retinoate + Hydrogen peroxide (R02125, EC 1.2.3.1). Catalysed by aldehyde oxidase: AOX1 (101540525), 101540787, 101541048.
  Links Retinol and Retinyl ester. Acyl-CoA + Retinol <=> CoA + Retinyl ester (R02366, EC 2.3.1.76). Catalysed by diacylglycerol O-acyltransferase 1: DGAT1; diacylglycerol O-acyltransferase 2-like protein 4: 101558988.
  Links Retinyl ester and 11-cis-Retinol. Retinyl ester + H2O <=> 11-cis-Retinol + Fatty acid (R08388, EC 3.1.1.64). Catalysed by retinoid isomerohydrolase / lutein isomerase: RPE65 (101539243).
  11-cis-Retinol <=> 11-cis-Retinyl palmitate. Palmitoyl-CoA + 11-cis-Retinol <=> CoA + 11-cis-Retinyl palmitate (R08381, EC 2.3.1.76). Catalysed by diacylglycerol O-acyltransferase 1: DGAT1.
  11-cis-Retinol <=> 11-cis-Retinyl palmitate. Palmitoylphosphatidylcholine + 11-cis-Retinol <=> 11-cis-Retinyl palmitate + 2-Acyl-sn-glycero-3-phosphocholine (R08389, EC 2.3.1.135). Catalysed by phosphatidylcholine-retinol O-acyltransferase: LRAT (101541430).
  Retinol <=> Retinal. Retinol + NADP+ <=> Retinal + NADPH + H+ (R08379, EC 1.1.1.300, 1.1.1.-). Catalysed by short-chain dehydrogenase/reductase 3: DHRS3 (101558421); dehydrogenase/reductase SDR family member 4: 101544956; retinol dehydrogenase 8: RDH8 (101547177); retinol dehydrogenase 10: RDH10 (101556042); retinol dehydrogenase 11: RDH11 (101551577); retinol dehydrogenase 12: RDH12 (101551232); retinol dehydrogenase 13: RDH13 (101558273).
  Links Retinol and Retinyl ester. Phosphatidylcholine + Retinol <=> 2-Acyl-sn-glycero-3-phosphocholine + Retinyl ester (R08387, EC 2.3.1.135). Catalysed by phosphatidylcholine-retinol O-acyltransferase: LRAT.
  CoA <=> Acyl-carrier protein. CoA + Apo-[acyl-carrier protein] <=> Adenosine 3',5'-bisphosphate + Acyl-carrier protein (R01625, EC 2.7.8.-). Catalysed by 4'-phosphopantetheinyl transferase: AASDHPPT (101542298).
  Pantetheine 4'-phosphate <=> Dephospho-CoA. Dephospho-CoA + H2O <=> Pantetheine 4'-phosphate + AMP (R03036, EC 3.6.1.9). Catalysed by ectonucleotide pyrophosphatase/phosphodiesterase family member 1/3: ENPP3 (101553343), ENPP1 (101557063).
  Malonyl-CoA <=> Very-long-chain 3-oxoacyl-CoA. Very-long-chain acyl-CoA + Malonyl-CoA <=> Very-long-chain 3-oxoacyl-CoA + CO2 + CoA (R10825, EC 2.3.1.199). Catalysed by elongation of very long chain fatty acids protein 6: ELOVL6; elongation of very long chain fatty acids protein 2: ELOVL2 (101539805); elongation of very long chain fatty acids protein 5: ELOVL5 (101537184); elongation of very long chain fatty acids protein 1: ELOVL1 (101540754); elongation of very long chain fatty acids protein 3: ELOVL3 (101557821); elongation of very long chain fatty acids protein 4: 101540217, ELOVL4 (101555644); elongation of very long chain fatty acids protein 7: ELOVL7 (101556618).
  Acetoacetyl-CoA <=> Acetoacetate. Succinyl-CoA + Acetoacetate <=> Succinate + Acetoacetyl-CoA (R00410, EC 2.8.3.5). Catalysed by 3-oxoacid CoA-transferase: OXCT1 (101541428).
  Acetoacetyl-CoA <=> Acetoacetate. ATP + Acetoacetate + CoA <=> AMP + Diphosphate + Acetoacetyl-CoA (R01357, EC 6.2.1.16). Catalysed by acetoacetyl-CoA synthetase: AACS (101558786).
  Cholesterol <=> Cholesterol sulfate. Cholesterol + Sulfate <=> Cholesterol sulfate + H2O (R08941, EC 3.1.6.2). Catalysed by steryl-sulfatase: STS (101555515).

This pathway is Metabolic pathways - Sorex araneus (European shrew).
KEGG pathway sara01100
